1953021.0 (lanl/friendlyNets): Folate biosynthesis
Organism: Selenomonadaceae bacterium UBA2829
13 reactions and 13 genes.
The model file names no subsystems; reactions are grouped by the subsystem or pathway that their identifiers have in BiGG, VMH, KEGG or MetaCyc, so a group may be only a fragment of its pathway.

1. chorismate:L-glutamine aminotransferase, EC 2.6.1.85
   L-Glutamine + Chorismate <-> ADC + L-Glutamate  (cytosol)
   Genes: MCR5833634.1

2. 7,8-dihydropteroate:L-glutamate ligase (ADP-forming), EC 6.3.2.12, 6.3.2.17
   ATP + L-Glutamate + Dihydropteroate -> Dihydrofolate + ADP + Phosphate + H+  (cytosol)
   Genes: MCR5833199.1 and MCR5833199.1

3. Tetrahydrofolate:L-glutamate gamma-ligase (ADP-forming), EC 6.3.2.17
   ATP + L-Glutamate + Tetrahydrofolate -> THF-L-glutamate + ADP + Phosphate + H+  (cytosol)
   Genes: MCR5833199.1

4. GTP 8,9-hydrolase, EC 3.5.4.16
   H2O + GTP -> Formamidopyrimidine nucleoside triphosphate  (cytosol)
   Genes: MCR5834681.1

5. formamidopyrimidine nucleoside triphosphate amidohydrolase, EC 3.5.4.16
   Formamidopyrimidine nucleoside triphosphate + H2O <-> 2,5-Diaminopyrimidine nucleoside triphosphate + Formate + H+  (cytosol)
   Genes: MCR5834681.1

6. 2,5-Diaminopyrimidine nucleoside triphosphate mutase, EC 3.5.4.16
   2,5-Diaminopyrimidine nucleoside triphosphate <-> 2,5-Diamino-6-(5'-triphosphoryl-3',4'-trihydroxy-2'-oxopentyl)- amino-4-oxopyrimidine  (cytosol)
   Genes: MCR5834681.1 or MCR5833976.1

7. 2-Amino-4-hydroxy-6-(erythro-1,2,3-trihydroxypropyl) dihydropteridine triphosphate hydrolase, EC 3.5.4.16
   2,5-Diamino-6-(5'-triphosphoryl-3',4'-trihydroxy-2'-oxopentyl)- amino-4-oxopyrimidine -> 7,8-Dihydroneopterin 3'-triphosphate + H2O  (cytosol)
   Genes: MCR5834681.1 or MCR5834694.1

8. 2-Amino-4-hydroxy-6-(erythro-1,2,3-trihydroxypropyl) dihydropteridine triphosphate phosphohydrolase (alkaline optimum), EC 3.1.3.1
   3 H2O + 7,8-Dihydroneopterin 3'-triphosphate -> 3 Phosphate + 3 H+ + Dihydroneopterin  (cytosol)
   Genes: MCR5833864.1 or MCR5833863.1 or MCR5834599.1 or MCR5834011.1

9. 2-amino-4-hydroxy-6-(D-erythro-1,2,3-trihydroxypropyl)-7,8-dihydropteridine glycolaldehyde-lyase, EC 4.1.2.25
   Dihydroneopterin <-> Glycolaldehyde + 6-hydroxymethyl dihydropterin  (cytosol)
   Genes: MCR5833810.1

10. ATP:2-amino-4-hydroxy-6-hydroxymethyl-7,8-dihydropteridine 6'-pyrophosphotransferase, EC 2.7.6.3
   ATP + 6-hydroxymethyl dihydropterin -> AMP + H+ + 2-Amino-4-hydroxy-6-hydroxymethyl-7-8-dihydropteridinediphosphate  (cytosol)
   Genes: MCR5833811.1

11. 2-amino-4-hydroxy-6-hydroxymethyl-7,8-dihydropteridine-diphosphate:4-aminobenzoate 2-amino-4-hydroxydihydropteridine-6-methenyltransferase, EC 2.5.1.15
   ABEE + 2-Amino-4-hydroxy-6-hydroxymethyl-7-8-dihydropteridinediphosphate -> PPi + H+ + Dihydropteroate  (cytosol)
   Genes: MCR5833811.1 or MCR5833809.1

12. 2-amino-4-hydroxy-6-hydroxymethyl-7,8-dihydropteridine:4-aminobenzoate 2-amino-4-hydroxydihydropteridine-6-methenyltransferase, EC 2.5.1.15
   ABEE + 6-hydroxymethyl dihydropterin <-> H2O + Dihydropteroate  (cytosol)
   Genes: MCR5833811.1 or MCR5833809.1

13. 7-aminomethyl-7-carbaguanine:NADP+ oxidoreductase, EC 1.7.1.13
   Base Q + 2 NADP <-> 7-Cyano-7-deazaguanine + 2 NADPH + 3 H+  (cytosol)
   Genes: MCR5833342.1